HOT1A3_Genbank_annotations_parsed_by_Pathway_Tools_gapfill_model_SEED_model (wosnat/HOT1A3-model), a genome-scale metabolic model of an organism or community that the file does not name: subsystems with one or two reactions
The model file names no subsystems; reactions are grouped by the subsystem or pathway that their identifiers have in BiGG, VMH, KEGG or MetaCyc, so a group may be only a fragment of its pathway.

1. sn glycerol 3 phosphate ubiquinone 8 oxidoreductase, EC 1.1.5.3, 1.1.99.5
   Glycerol-3-phosphate + Ubiquinone-8 → Glycerone-phosphate + Ubiquinol-8  (cytosol_0)
   Genes: ACZ81_RS01025
Subsystem: glycerol-3-phosphate to cytochrome bo oxidase electron transfer

1. acetyl CoA phosphate acetyltransferase, EC 2.3.1.8
   Phosphate + Acetyl-CoA → CoA + Acetylphosphate  (cytosol_0)
   Genes: ACZ81_RS07135
2. ATP:acetate phosphotransferase, EC 2.7.2.1, 2.7.2.15
   ADP + Acetylphosphate → ATP + Acetate  (cytosol_0)
   Genes: ACZ81_RS07130
Subsystem: Taurine and hypotaurine metabolism

1. F1 ATPase, EC 3.6.3.14, 7.1.2.2
   ADP [cytosol_0] + Phosphate [cytosol_0] + 4 H+ [extracellular_0] ⇌ H2O [cytosol_0] + ATP [cytosol_0] + 3 H+ [cytosol_0]
   Genes: ACZ81_RS19845 or ACZ81_RS19850 or ACZ81_RS19840 or ACZ81_RS19860 or ACZ81_RS19835 or ACZ81_RS19855 or ACZ81_RS19865 or ACZ81_RS19875 or ACZ81_RS05180 or ACZ81_RS19870
Subsystem: ATP biosynthesis

1. ATP:glycerol 3-phosphotransferase, EC 2.7.1.30
   ATP + Glycerol → ADP + H+ + Glycerol-3-phosphate  (cytosol_0)
   Genes: ACZ81_RS01015
Subsystem: Glycerolipid metabolism

1. 2 Oxoglutarate dehydrogenase complex, EC 1.2.1.M9, 1.2.4.2, 1.8.1.4
   NAD + CoA + 2-Oxoglutarate → NADH + CO2 + Succinyl-CoA  (cytosol_0)
   Genes: ACZ81_RS09795
Subsystem: superpathway of cytosolic glycolysis (plants), pyruvate dehydrogenase and TCA cycle

1. (S)-3-Hydroxybutanoyl-CoA hydro-lyase, EC 4.2.1.-, 4.2.1.17, 4.2.1.55
   (S)-3-Hydroxybutyryl-CoA → H2O + Crotonyl-CoA  (cytosol_0)
   Genes: ACZ81_RS06160
2. (S)-3-Hydroxybutanoyl-CoA:NAD+ oxidoreductase, EC 1.1.1.211, 1.1.1.35
   NAD + (S)-3-Hydroxybutyryl-CoA ⇌ NADH + H+ + Acetoacetyl-CoA  (cytosol_0)
   Genes: ACZ81_RS06160
Subsystem: Fatty Acid Degradation

1. hydrogen-sulfide:NADP+ oxidoreductase, EC 1.8.1.2, 1.8.2.2
   3 H2O + 3 NADP + H2S ⇌ 3 NADPH + 3 H+ + Sulfite  (cytosol_0)
   Genes: ACZ81_RS16290 or ACZ81_RS16285
2. thiosulfate:cyanide sulfurtranserase, EC 2.8.1.1
   HCN + H2S2O3 ⇌ H+ + Sulfite + Thiocyanate  (cytosol_0)
   Genes: ACZ81_RS00320
Subsystem: Sulfur metabolism

1. D arabinose 5 phosphate aldose ketose isomerase, EC 5.3.1.13
   D-Arabinose5-phosphate ⇌ D-Ribulose5-phosphate  (cytosol_0)
   Genes: ACZ81_RS03755
Subsystem: superpathway of (Kdo)2-lipid A biosynthesis

1. diphosphate phosphohydrolase, EC 3.6.1.1
   H2O + PPi → 2 Phosphate + H+  (cytosol_0)
   Genes: ACZ81_RS00895
Subsystem: (aminomethyl)phosphonate degradation

1. dihydroneopterin triphosphate 2'-epimerase, EC 5.-.-.-, 5.1.99.7
   7,8-Dihydroneopterin 3'-triphosphate ⇌ dihydromonapterin-triphosphate  (cytosol_0)
   Genes: ACZ81_RS06855
Subsystem: tetrahydromonapterin biosynthesis

1. ATP selenate adenylyltransferase, EC 2.7.7.4
   ATP + Selenate → PPi + H+ + Adenylylselenate  (cytosol_0)
   Genes: ACZ81_RS06095 or ACZ81_RS06080
Subsystem: Selenocompound metabolism

1. 3-cis-Dodecenoyl-CoA delta3-cis-delta2-trans-isomerase, EC 5.3.3.8
   (3Z)-Dodecenoyl-CoA ⇌ H+ + (2E)-Dodecenoyl-CoA  (cytosol_0)
   Genes: ACZ81_RS02650 or ACZ81_RS06160
Subsystem: oleate beta-oxidation (isomerase-dependent, yeast)

1. 5'-deoxyadenosine nuclosidase
   H2O + 5'-Deoxyadenosine ⇌ Adenine + 5'-deoxyribose  (cytosol_0)
   Genes: ACZ81_RS11780 or ACZ81_RS15365 or ACZ81_RS18800
Subsystem: 5'-deoxyadenosine degradation II

1. Aminotransferase, EC 2.6.1.57
   L-Phenylalanine + p-hydroxyphenylpyruvate ⇌ L-Tyrosine + Phenylpyruvate  (cytosol_0)
   Genes: ACZ81_RS11065
Subsystem: L-phenylalanine biosynthesis III (cytosolic, plants)

1. ATP alpha D glucose 1 phosphate adenylyltransferase, EC 2.7.7.27
   ATP + Glucose-1-phosphate → PPi + ADPglucose  (cytosol_0)
   Genes: ACZ81_RS08230
2. ADP glucose Glucose 1 phosphohydrolase, EC 3.6.1.21
   H2O + ADPglucose ⇌ AMP + 2 H+ + Glucose-1-phosphate  (cytosol_0)
   Genes: ACZ81_RS19365
Subsystem: Starch and sucrose metabolism

1. Homogentisate:oxygen 1,2-oxidoreductase (decyclizing), EC 1.13.11.5
   O2 + Homogentisate → H+ + 4-Maleylacetoacetate  (cytosol_0)
   Genes: ACZ81_RS07495
2. 4-Maleylacetoacetate cis-trans-isomerase, EC 5.2.1.2
   4-Maleylacetoacetate ⇌ Fumarylacetoacetate  (cytosol_0)
   Genes: ACZ81_RS05495
Subsystem: Tyrosine metabolism

1. 2-dehydro-D-gluconate:NADP+ 2-oxidoreductase, EC 1.1.1.274
   NADP + 2-Dehydro-D-gluconate ⇌ NADPH + H+ + 2,5-diketo-D-gluconate  (cytosol_0)
   Genes: ACZ81_RS06945 or ACZ81_RS05660
2. 2-dehydro-L-idonate:NADP+ 5-oxidoreductase, EC 1.1.1.346
   NADP + L-Sorbosonate ⇌ NADPH + H+ + 2,5-diketo-D-gluconate  (cytosol_0)
   Genes: ACZ81_RS06945 or ACZ81_RS05660
Subsystem: ketogluconate metabolism

1. FMNH2:NAD+ oxidoreductase, EC 1.5.1.-, 1.5.1.29, 1.5.1.39
   NADH + FMN + 2 H+ → NAD + FMNH2  (cytosol_0)
   Genes: ACZ81_RS16585 or ACZ81_RS19165 or ACZ81_RS17435
2. FMNH2:NADP+ oxidoreductase, EC 1.5.1.-, 1.5.1.29, 1.5.1.38
   NADPH + FMN + 2 H+ → NADP + FMNH2  (cytosol_0)
   Genes: ACZ81_RS17435 or ACZ81_RS16585 or ACZ81_RS19165
Subsystem: Butirosin and neomycin biosynthesis

1. Superoxide:superoxide oxidoreductase, EC 1.15.1.1
   O2 + H2O2 → 2 H+ + 2 O2-  (cytosol_0)
   Genes: ACZ81_RS02695 or ACZ81_RS05890
Subsystem: superoxide radicals degradation

1. 6-Amino-2-oxohexanoate cyclation
   2-Oxo-6-aminocaproate → H2O + H+ + delta1-Piperideine-2-carboxylate  (cytosol_0)
   Genes: unknown gene
Subsystem: Lysine degradation

1. L aspartate fumarate oxidoreductase deaminating, EC 1.4.3.16
   L-Aspartate + Fumarate ⇌ Succinate + H+ + Iminoaspartate  (cytosol_0)
   Genes: ACZ81_RS13140
Subsystem: NAD de novo biosynthesis IV (anaerobic)

1. ketol-acid reductoisomerase (2-Acetolactate), EC 1.1.1.86
   NADPH + H+ + 2-Aceto-2-hydroxybutanoate ⇌ NADP + 2,3-Dihydroxy-3-methylvalerate  (cytosol_0)
   Genes: ACZ81_RS19620
2. rxn45899_c0
   L-Threonine ⇌ H2O + 2-Aminobut-2-enoate  (cytosol_0)
   Genes: ACZ81_RS16490 or ACZ81_RS19595
Subsystem: superpathway of branched chain amino acid biosynthesis

1. rxn07456, EC 6.3.4.16, 6.3.5.5
   2 ATP + NH3 + H2CO3 → 2 ADP + Phosphate + 2 H+ + Carbamoylphosphate  (cytosol_0)
   Genes: ACZ81_RS07090
Subsystem: UREA CYCLE

1. Kynureninase, EC 3.7.1.3
   H2O + 3-Hydroxykynurenine ⇌ L-Alanine + H+ + 3-Hydroxyanthranilate  (cytosol_0)
   Genes: ACZ81_RS08290
Subsystem: NAD de novo biosynthesis II (from tryptophan)

1. 1,2-Dichloroethane halidohydrolase, EC 3.8.1.5
   H2O + Dutch liquid ⇌ H+ + Cl- + 2-Chloroethanol  (cytosol_0)
   Genes: ACZ81_RS08645
Subsystem: Chloroalkane and chloroalkene degradation

1. rxn04865, EC 1.1.1.271, 5.-.-.-
   GDP-4-dehydro-D-rhamnose ⇌ GDP-4-keto-6-L-deoxygalactose  (cytosol_0)
   Genes: ACZ81_RS17085
Subsystem: colanic acid building blocks biosynthesis

1. sn-Glycero-3-phosphoethanolamine glycerophosphohydrolase, EC 3.1.4.2, 3.1.4.46
   H2O + Glycerophosphoethanolamine → H+ + Glycerol-3-phosphate + Aminoethanol  (cytosol_0)
   Genes: ACZ81_RS02170 or ACZ81_RS05940
2. sn-Glycerol-3-phosphate:NAD+ 2-oxidoreductase, EC 1.1.1.8, 1.1.1.94
   NAD + Glycerol-3-phosphate ⇌ NADH + H+ + Glycerone-phosphate  (cytosol_0)
   Genes: ACZ81_RS02135
Subsystem: Glycerophospholipid metabolism

1. UDP-N-acetylmuramate:L-alanine ligase (ADP-forming), EC 6.3.2.8
   ATP + L-Alanine + UDP-MurNAc → ADP + Phosphate + H+ + UDP-N-acetylmuramoyl-L-alanine  (cytosol_0)
   Genes: ACZ81_RS14760
2. UDP-N-acetylmuramoyl-L-alanine:D-glutamate ligase(ADP-forming), EC 6.3.2.9
   ATP + D-Glutamate + UDP-N-acetylmuramoyl-L-alanine → ADP + Phosphate + H+ + UDP-N-acetylmuramoyl-L-alanyl-D-glutamate  (cytosol_0)
   Genes: ACZ81_RS14775
Subsystem: D-Glutamine and D-glutamate metabolism

1. O3-Acetyl-L-serine acetate-lyase (adding hydrogen sulfide), EC 2.5.1.47
   O-Acetyl-L-serine + Selenide ⇌ Acetate + H+ + Selenocysteine  (cytosol_0)
   Genes: ACZ81_RS10910
Subsystem: superpathway of seleno-compound metabolism

1. 3 Hydroxybutanoate NAD plus oxidoreductase, EC 1.1.1.30
   NAD + (R)-3-Hydroxybutanoate ⇌ NADH + H+ + Acetoacetate  (cytosol_0)
   Genes: ACZ81_RS07005
2. S 3 hydroxy 3 methylglutaryl CoA acetoacetate lyase acetyl CoA forming, EC 4.1.3.4
   HMG-CoA ⇌ Acetyl-CoA + Acetoacetate  (cytosol_0)
   Genes: ACZ81_RS08250
Subsystem: Synthesis and degradation of ketone bodies

1. acyl coenzyme A ligase, EC 6.2.1.3
   ATP + CoA + ocdca → PPi + AMP + H+ + strcoa  (cytosol_0)
   Genes: ACZ81_RS12595
Subsystem: long-chain fatty acid activation

1. N-Acetyl-D-galactosamine 6-phosphate amidohydrolase, EC 3.5.1.25
   H2O + N-Acetyl-D-galactosamine 6-phosphate ⇌ Acetate + D-Galactosamine 6-phosphate  (cytosol_0)
   Genes: ACZ81_RS04195 or ACZ81_RS14480
2. ATP:D-galactose 1-phosphotransferase, EC 2.7.1.6
   ATP + alpha-D-Galactose → ADP + H+ + D-Galactose 1-phosphate  (cytosol_0)
   Genes: ACZ81_RS00975
Subsystem: Galactose metabolism

1. AMID5, EC 3.5.1.4
   H2O + Acrylamide → NH3 + Acrylate  (cytosol_0)
   Genes: ACZ81_RS07900 or ACZ81_RS19175
Subsystem: Styrene degradation

1. GDP diphosphokinase, EC 2.7.6.5
   ATP + GDP → AMP + 2 H+ + Guanosine 3',5'-bis(diphosphate)  (cytosol_0)
   Genes: ACZ81_RS00545 or ACZ81_RS03560
Subsystem: ppGpp biosynthesis

1. Propanoate:CoA ligase (AMP-forming), EC 6.2.1.1, 6.2.1.17
   ATP + CoA + Propionate → PPi + AMP + H+ + Propionyl-CoA  (cytosol_0)
   Genes: ACZ81_RS12595
Subsystem: beta-alanine biosynthesis II

1. thiamin phosphate synthase, EC 2.5.1.3
   2 H+ + 4-Amino-2-methyl-5-diphosphomethylpyrimidine + (2R,5Z)-4-methyl-5-[2-(phosphonatooxy)ethylidene]-2,5-dihydro-1,3-thiazole-2-carboxylate → CO2 + PPi + Thiamine phosphate  (cytosol_0)
   Genes: ACZ81_RS00495 or ACZ81_RS18365
Subsystem: thiamine diphosphate biosynthesis I (E. coli)

1. rxn46671_c0, EC 2.1.3.15
   Acetyl-CoA + a [BCCP dimer]-N6-carboxybiotinyl-L-lysine ⇌ Malonyl-CoA + a [BCCP dimer]-N6-biotinyl-L-lysine  (cytosol_0)
   Genes: ACZ81_RS12285
Subsystem: superpathway of fatty acid biosynthesis initiation (E. coli)

1. thiazole synthase, EC 2.8.1.10
   2 H2O + H+ + (2R,5Z)-4-methyl-5-[2-(phosphonatooxy)ethylidene]-2,5-dihydro-1,3-thiazole-2-carboxylate + C-terminal Gly-Gly residue → 1-deoxy-D-xylulose5-phosphate + Iminoglycine + C-terminal Gly-NH-CH(2)-C(O)SH residue  (cytosol_0)
   Genes: ACZ81_RS00480
2. rxn44355_c0, EC 2.8.1.M3
   C15812 + Adenylated-ThiS-Proteins + A(H2) ⇌ AMP + H+ + an oxidized electron carrier + -Cys- + C-terminal Gly-NH-CH(2)-C(O)SH residue  (cytosol_0)
   Genes: ACZ81_RS13515 or ACZ81_RS13535
Subsystem: thiazole biosynthesis II (aerobic bacteria)

1. rxn41683_c0
   H+ + Molybdopterin + Mo-molybdopterin ⇌ H2O + bis(molybdenum cofactor)  (cytosol_0)
   Genes: ACZ81_RS08460
2. rxn44539_c0, EC 2.7.7.77
   2 GTP + bis(molybdenum cofactor) ⇌ 2 PPi + bis(guanylyl molybdopterin) cofactor  (cytosol_0)
   Genes: ACZ81_RS08460
Subsystem: bis(guanylyl molybdenum cofactor) biosynthesis

1. RXN-8243
   H2O2 + 2-Oxo-6-aminocaproate → H2O + CO2 + 5-Aminopentanoate  (cytosol_0)
   Genes: unknown gene
Subsystem: L-lysine degradation VII

1. 3PHP transaminase, EC 2.6.1.52
   L-Glutamate + 2-Oxo-3-hydroxy-4-phosphobutanoate ⇌ 2-Oxoglutarate + 4-(Phosphonooxy)-L-threonine  (cytosol_0)
   Genes: ACZ81_RS10685
2. RXN-13179, EC 1.1.1.262
   NAD + 4-(Phosphonooxy)-L-threonine → NADH + CO2 + 3-Amino-2-oxopropyl phosphate  (cytosol_0)
   Genes: ACZ81_RS03495
Subsystem: superpathway of pyridoxal 5'-phosphate biosynthesis and salvage

1. rxn42709_c0, EC 4.1.99.19
   NADPH + S-Adenosyl-L-methionine + L-Tyrosine ⇌ NADP + L-Methionine + p-Cresol + 5'-Deoxyadenosine + Iminoglycine  (cytosol_0)
   Genes: ACZ81_RS00475
Subsystem: thiazole biosynthesis I (facultative anaerobic bacteria)

1. MobA, EC 2.7.7.77
   GTP + Mo-molybdopterin ⇌ PPi + MGD  (cytosol_0)
   Genes: ACZ81_RS08460
Subsystem: guanylyl molybdenum cofactor biosynthesis

1. 3-hydroxystearoyl-[acyl-carrier protein] dehydratase, EC 4.2.1.59
   O-(S-3R-hydroxyoctadecanoylpantetheine-4'-phosphoryl)-L-serine residue → H2O + (2E)-Octadecenoyl-[acp]  (cytosol_0)
   Genes: ACZ81_RS10285 or ACZ81_RS04880
2. 3-oxo-stearoyl-[acyl-carrier protein] reductase, EC 1.1.1.100
   NADP + O-(S-3R-hydroxyoctadecanoylpantetheine-4'-phosphoryl)-L-serine residue ⇌ NADPH + H+ + 3-Oxostearoyl-[acp]  (cytosol_0)
   Genes: ACZ81_RS08565
Subsystem: fatty acid elongation -- saturated

1. pyruvate:NAD+ 2-oxidoreductase (CoA-acetylating), EC 1.2.1.-, 1.2.1.M10, 1.2.4.1
   NAD + CoA + Pyruvate → NADH + CO2 + Acetyl-CoA  (cytosol_0)
   Genes: ACZ81_RS14650
Subsystem: pyruvate fermentation to acetate and lactate I

1. rxn46955_c0
   NADP + 2 H+ + 3R-5Z-3-hydroxy-tetradec-5-enoyl-ACPs ⇌ NADPH + 5Z-3-oxo-tetradec-5-enoyl-ACPs  (cytosol_0)
   Genes: ACZ81_RS08565
Subsystem: oleate biosynthesis IV (anaerobic)

1. beta hydroxydecanoyl thioester dehydrase, EC 4.2.1.60
   (R)-3-Hydroxydecanoyl-[acyl-carrier protein] → H2O + O-(S-2E-decenoylpantetheine-4'-phosphoryl)-L-serine residue  (cytosol_0)
   Genes: ACZ81_RS10285 or ACZ81_RS04880
Subsystem: superpathway of fatty acid biosynthesis II (plant)

1. 3-phosphatidyl-1'-glycerol-3'-phosphate synthase, EC 2.7.8.5
   Glycerol-3-phosphate + CDP-DAG → CMP + H+ + 1-(3-sn-phosphatidyl)-sn-glycerol 3-phosphate  (cytosol_0)
   Genes: ACZ81_RS10490
2. 1-acylglycerol-3-phosphate O-acyltransferase, EC 2.3.1.51
   Acyl-[acyl-carrier protein] + ACYL-SN-GLYCEROL-3P ⇌ ACP + 1-acyl-2-hexadecenoyl-sn-glycero-3-phosphate  (cytosol_0)
   Genes: ACZ81_RS11055 or ACZ81_RS15575
Subsystem: superpathway of phospholipid biosynthesis I (bacteria)

1. RXN-8629, EC 1.8.1.4
   NAD + DIHYDROLIPOYL-GCVH ⇌ NADH + H+ + PROTEIN-LIPOYLLYSINE  (cytosol_0)
   Genes: ACZ81_RS14470 or ACZ81_RS14645 or ACZ81_RS13160 or ACZ81_RS04020 or ACZ81_RS14465
2. glycine H protein lipoyllysine oxidoreductase decarboxylating acceptor amino methylating, EC 1.4.4.2
   Glycine + H+ + PROTEIN-LIPOYLLYSINE → CO2 + AMINOMETHYLDIHYDROLIPOYL-GCVH  (cytosol_0)
   Genes: ACZ81_RS14470 or ACZ81_RS14460 or ACZ81_RS13160 or ACZ81_RS14465 or ACZ81_RS04020
Subsystem: glycine biosynthesis II

1. rxn48520_c0
   ATP + CoA + 2-Methylbutyrate ⇌ PPi + AMP + H+ + 2-Methylbutyryl-CoA  (cytosol_0)
   Genes: ACZ81_RS16850
Subsystem: L-isoleucine biosynthesis V

1. 3-octaprenyl-4,5-dihydroxybenzoate methyltransferase, EC 2.1.1.114
   S-Adenosyl-L-methionine + 3,4-dihydroxy-5-all-trans-octaprenylbenzoate ⇌ S-Adenosyl-homocysteine + H+ + 3-(3,7,11,15,19,23-octamethyltetracosa-2,6,10,14,18,22-hexaenyl) -4-hydroxy-5-methoxy-benzoic acid  (cytosol_0)
   Genes: ACZ81_RS18250
Subsystem: ubiquinol-8 biosynthesis (eukaryotic)

1. thymidine orthophosphate deoxyribosyltransferase, EC 2.4.2.4
   Phosphate + Thymidine ⇌ Thymine + deoxyribose 1-phosphate  (cytosol_0)
   Genes: ACZ81_RS05325
Subsystem: pyrimidine deoxyribonucleosides degradation

1. phosphate oxaloacetate carboxy lyase phosphorylating, EC 4.1.1.31
   Phosphate + Oxaloacetate ⇌ Phosphoenolpyruvate + H2CO3  (cytosol_0)
   Genes: ACZ81_RS16725
Subsystem: mixed acid fermentation

1. Phenylacrylic acid decarboxylase, EC 4.1.1.-, 4.1.1.98
   H+ + Nonaprenyl-4-hydroxybenzoate → CO2 + 2-nonaprenylphenol  (cytosol_0)
   Genes: ACZ81_RS17430
Subsystem: ubiquinol-9 biosynthesis (prokaryotic)

1. tetrahydropteroyltriglutamate methyltransferase, EC 2.1.1.14
   Homocysteine + 5-Methyltetrahydropteroyltri-L-glutamate ⇌ L-Methionine + H4PteGlu3  (cytosol_0)
   Genes: ACZ81_RS05315 or ACZ81_RS11435
Subsystem: L-methionine biosynthesis I

1. PAPS reductase thioredoxin dependent, EC 1.8.4.8
   3-phosphoadenylylsulfate + Red-Thioredoxin → Adenosine 3-5-bisphosphate + H+ + Sulfite + Ox-Thioredoxin  (cytosol_0)
   Genes: ACZ81_RS16280
Subsystem: superpathway of L-methionine biosynthesis (by sulfhydrylation)

1. adenylyl sulfate reductase thioredoxin, EC 1.8.4.10
   APS + Red-Thioredoxin → AMP + H+ + Sulfite + Ox-Thioredoxin  (cytosol_0)
   Genes: ACZ81_RS16280
Subsystem: assimilatory sulfate reduction III

1. p-aminobenzoate:hexaprenyldiphosphate heaxaprenyltransferase
   ABEE + all-trans-Hexaprenyl diphosphate ⇌ PPi + H+ + 3-all trans-hexaprenyl-4-aminobenzoate  (cytosol_0)
   Genes: ACZ81_RS00340
Subsystem: ubiquinol-6 biosynthesis from 4-aminobenzoate (yeast)

1. RXN-9222, EC 2.5.1.39
   4-Hydroxybenzoate + all-trans-Heptaprenyl diphosphate → PPi + H+ + 3-[(2E,6E,10E,14E,18E,22E)-3,7,11,15,19,23,27-heptamethyloctacosa-2,6,10,14,18,22,26-heptaen-1-yl]-4-hydroxybenzoate  (cytosol_0)
   Genes: ACZ81_RS00340
2. RXN-9223, EC 4.1.1.-
   H+ + 3-[(2E,6E,10E,14E,18E,22E)-3,7,11,15,19,23,27-heptamethyloctacosa-2,6,10,14,18,22,26-heptaen-1-yl]-4-hydroxybenzoate → CO2 + 2-[(2E,6E,10E,14E,18E,22E)-3,7,11,15,19,23,27-heptamethyloctacosa-2,6,10,14,18,22,26-heptaen-1-yl]phenol  (cytosol_0)
   Genes: ACZ81_RS17430
Subsystem: ubiquinol-7 biosynthesis (prokaryotic)

1. 4-hydroxybenzoate decaprenyltransferase, EC 2.5.1.39
   4-Hydroxybenzoate + (2E,6E,10E,14E,18E,22E,26E,30E,34E)-3,7,11,15,19,23,27,31,35,39-decamethyltetraconta-2,6,10,14,18,22,26,30,34,38-decaen-1-yl diphosphate → PPi + H+ + 3-[(2E,6E,10E,14E,18E,22E,26E,30E,34E)-3,7,11,15,19,23,27,31,35,39-decamethyltetraconta-2,6,10,14,18,22,26,30,34,38-decaen-1-yl]-4-hydroxybenzoate  (cytosol_0)
   Genes: ACZ81_RS00340
2. RXN-9231, EC 4.1.1.-
   H+ + 3-[(2E,6E,10E,14E,18E,22E,26E,30E,34E)-3,7,11,15,19,23,27,31,35,39-decamethyltetraconta-2,6,10,14,18,22,26,30,34,38-decaen-1-yl]-4-hydroxybenzoate → CO2 + 2-[(2E,6E,10E,14E,18E,22E,26E,30E,34E)-3,7,11,15,19,23,27,31,35,39-decamethyltetraconta-2,6,10,14,18,22,26,30,34,38-decaen-1-yl]phenol  (cytosol_0)
   Genes: ACZ81_RS17430
Subsystem: ubiquinol-10 biosynthesis (prokaryotic)

1. RXN-9220, EC 2.1.1.163
   S-Adenosyl-L-methionine + 2-[(2E,6E,10E,14E,18E)-3,7,11,15,19,23-hexamethyltetracosa-2,6,10,14,18,22-hexaen-1-yl]naphthalene-1,4-diol → S-Adenosyl-homocysteine + H+ + Menaquinol6  (cytosol_0)
   Genes: ACZ81_RS17515
Subsystem: menaquinol-6 biosynthesis

1. rxn43581_c0, EC 1.17.7.3
   H2O + 1-Hydroxy-2-methyl-2-butenyl 4-diphosphate + Oxidized-flavodoxins ⇌ 2 H+ + 2-C-methyl-D-erythritol2-4-cyclodiphosphate + Reduced-flavodoxins  (cytosol_0)
   Genes: ACZ81_RS13475
Subsystem: methylerythritol phosphate pathway I

1. RXN-9590, EC 2.3.1.cq
   Phosphate + Acyl-[acyl-carrier protein] ⇌ ACP + Acyl-Phosphates  (cytosol_0)
   Genes: ACZ81_RS08550
Subsystem: CDP-diacylglycerol biosynthesis III

1. Fe2 plus NAD plus oxidoreductase, EC 1.16.1.7
   2 Fe2+ + NAD + H+ ⇌ NADH + 2 fe3  (cytosol_0)
   Genes: unknown gene
Subsystem: iron reduction and absorption

1. Farnesyl diphosphate Isopentenyl diphosphate farnesyl cistransferase, EC 2.5.1.-
   Farnesyldiphosphate + Isopentenyldiphosphate → PPi + H+ + trans,trans,cis-Geranylgeranyl diphosphate  (cytosol_0)
   Genes: unknown gene
Subsystem: rubber biosynthesis

1. heptosyltransferase I (LPS core synthesis), EC 2.4.-.-
   kdo2-lipid a + 3 H+ + ADP-L-glycero-D-manno-heptose → heptosyl-kdo2-lipidA + ADP  (cytosol_0)
   Genes: unknown gene
2. heptosyltransferase II (LPS core synthesis), EC 2.-.-.-
   heptosyl-kdo2-lipidA + ADP-L-glycero-D-manno-heptose → ADP + heptosyl-heptosyl-kdo2-lipidA  (cytosol_0)
   Genes: unknown gene
Subsystem: Lipid A-core biosynthesis (E. coli K-12)

1. L Aspartate 4 semialdehyde hydro lyase adding pyruvate and cyclizing, EC 4.2.1.52
   Pyruvate + L-Aspartate4-semialdehyde → Dihydrodipicolinate + H+ + 2 H2O  (cytosol_0)
   Genes: unknown gene
Subsystem: L-lysine biosynthesis I

1. 4-Hydroxybenzaldehyde:NADP+ oxidoreductase, EC 1.2.1.7
   p-Hydroxybenzaldehyde + NADP + H2O → NADPH + 4-Hydroxybenzoate + 2 H+  (cytosol_0)
   Genes: unknown gene
Subsystem: Toluene degradation

1. formaldehyde thf binding
   H2O + 5-10-Methylenetetrahydrofolate → Tetrahydrofolate + Formaldehyde  (cytosol_0)
   Genes: unknown gene
Subsystem: formaldehyde assimilation I (serine pathway)